One subsystem of Path2Models BMID000000141301, a genome-scale metabolic model of Deinococcus proteolyticus (strain ATCC 35074 / DSM 20540 / JCM 6276 / NBRC 101906 / NCIMB 13154 / VKM Ac-1939 / CCM 2703): 6 reactions and 6 genes.
The model assigns no subsystems; reactions are grouped by the KEGG pathway of their KEGG reaction, so a group may be only a fragment of its pathway. Arrows are two-way because the pipeline did not curate directions.

1. D-glyceraldehyde-3-phosphate aldose-ketose-isomerase, EC 5.3.1.1
   glycerone phosphate <=> D-glyceraldehyde 3-phosphate  (intracellular)
   Genes: Deipr_0931 or MetaCyc_GCFA_959_MONOMER

2. myo-Inositol-hexakisphosphate 3-phosphohydrolase, EC 3.1.3.62, 3.1.3.8
   H2O + 1D-myo-inositol hexakisphosphate <=> 1D-myo-inositol 1,2,4,5,6-pentakisphosphate(10-) + phosphate  (intracellular)
   Genes: Deipr_0854 or MetaCyc_GCFA_882_MONOMER

3. 1D-myo-Inositol 4-phosphate phosphohydrolase, EC 3.1.3.25
   H2O + 1D-myo-inositol 4-phosphate(2-) <=> myo-inositol + phosphate  (intracellular)
   Genes: Deipr_0977

4. 1D-myo-Inositol 3-phosphate phosphohydrolase, EC 3.1.3.25
   H2O + 1D-myo-inositol 3-phosphate(2-) <=> myo-inositol + phosphate  (intracellular)
   Genes: Deipr_0977 or MetaCyc_GCFA_1005_MONOMER

5. 1D-myo-Inositol 1-phosphate phosphohydrolase, EC 3.1.3.25
   H2O + 1D-myo-inositol 1-phosphate(2-) <=> myo-inositol + phosphate  (intracellular)
   Genes: Deipr_0977 or MetaCyc_GCFA_1005_MONOMER

6. 1D-myo-inositol-3-phosphate lyase (isomerizing), EC 5.5.1.4
   beta-D-glucose 6-phosphate(2-) <=> 1D-myo-inositol 3-phosphate(2-)  (intracellular)

Subsystem: Inositol phosphate metabolism